Folate metabolism in Staphylococcus aureus M0279
Subsystem of AGORA2 Staphylococcus aureus M0279, a genome-scale metabolic model of Staphylococcus aureus M0279, version 2.01. It holds 24 reactions and 18 genes.

- chorismate + L-glutamine → 4-amino-4-deoxychorismate + L-glutamate in the cytosol. 4-amino-4-deoxychorismate synthase (EC 2.6.1.85), encoded by 1224926.3.202_21.peg or 1224926.3.203_22.peg. MetaNetX MNXR30623.
- 4-amino-4-deoxychorismate → 4-Aminobenzoate + H+ + Pyruvate in the cytosol. 4-aminobenzoate synthase (EC 4.1.3.38), encoded by 1224926.3.203_22.peg or 1224926.3.204.peg. MetaNetX MNXR467.
- 2-Amino-4-hydroxy-6-hydroxymethyl-7,8-dihydropteridine + 4-Aminobenzoate → Dihydropteroate + H2O in the cytosol. dihydropteroate synthase (EC 2.5.1.15), encoded by B959_RS17455. MetaNetX MNXR1587.
- ATP + Dihydropteroate + L-glutamate → ADP + 7,8-Dihydrofolate + H+ + phosphate in the cytosol. dihydrofolate synthase (EC 6.3.2.12), encoded by 1224926.3.1186_11_19.peg. MetaNetX MNXR32670.
- 7,8-Dihydrofolate + NADP+ ⇌ Folate + NADPH in the cytosol. dihydrofolate reductase (EC 1.5.1.3), encoded by B959_RS08525. MetaNetX MNXR2269.
- 7,8-Dihydrofolate + H+ + NADPH ⇌ NADP+ + 5,6,7,8-Tetrahydrofolate in the cytosol. Dihydrofolate Reductase (EC 1.5.1.3), encoded by 1224926.3.889_12.peg. Rhea 15012; KEGG R00939; MetaNetX MNXR97401.
- ATP + L-glutamate + 5,6,7,8-Tetrahydrofolate → ADP + H+ + phosphate + Tetrahydrofolyl-[Glu](2) in the cytosol. TetrahydrofolateL-glutamate gamma-ligase (ADP-forming) (EC 6.3.2.17), encoded by 1224926.3.1186_11_19.peg. MetaNetX MNXR82872.
- ATP + Formate + 5,6,7,8-Tetrahydrofolate → 10-Formyltetrahydrofolate + ADP + phosphate in the cytosol. Formate-Tetrahydrofolate Ligase (EC 6.3.2.17), encoded by B959_RS10295. MetaNetX MNXR2319.
- 10-Formyltetrahydrofolate + ATP + 4 L-glutamate → 10-formyltetrahydrofolate-[Glu](5) + ADP + 3 H2O + H+ + phosphate in the cytosol. Folylpolyglutamate Synthetase (10Fthf) (EC 6.3.2.17), encoded by B959_RS09960 and B959_RS09960. MetaNetX MNXR81305.
- H2O + 5,10-Methenyltetrahydrofolate ⇌ 10-Formyltetrahydrofolate + H+ in the cytosol. Methenyltetrahydrofolate Cyclohydrolase (EC 3.5.4.9), encoded by B959_RS10295 or (B959_RS06725 and B959_RS06725). Rhea 23703; KEGG R01655; MetaNetX MNXR101748.
- 2-Amino-4-hydroxy-6-hydroxymethyl-7,8-dihydropteridine diphosphate + 4-Aminobenzoate → Dihydropteroate + Diphosphate in the cytosol. dihydropteroate synthase (EC 2.5.1.15), encoded by 1224926.3.2687.peg. MetaNetX MNXR69004.
- 7,8-dihydroneopterin 3-triphosphate(4-) + 3 H2O → Dihydroneopterin + 2 H+ + 3 phosphate in the cytosol. alkaline phosphatase (Dihydroneopterin) (EC 3.1.3.1), encoded by B959_RS14710. MetaNetX MNXR603.
- Dihydroneopterin → 2-Amino-4-hydroxy-6-hydroxymethyl-7,8-dihydropteridine + glycolaldehyde in the cytosol. dihydroneopterin aldolase (EC 4.1.2.25), encoded by 1224926.3.2688_7.peg. MetaNetX MNXR1567.
- 2-Amino-4-hydroxy-6-hydroxymethyl-7,8-dihydropteridine + ATP → 2-Amino-4-hydroxy-6-hydroxymethyl-7,8-dihydropteridine diphosphate + AMP + H+ in the cytosol. 2-amino-4-hydroxy-6-hydroxymethyldihydropteridine diphosphokinase (EC 2.7.6.3), encoded by 1224926.3.2689.peg. MetaNetX MNXR55638.
- meso-2,6-Diaminoheptanedioate + H2O + NADP+ ⇌ H+ + L-2-Amino-6-oxopimelate + NADPH + Ammonium in the cytosol. Meso-diaminopimelate D-dehydrogenase (EC 1.4.1.16), encoded by 1224926.3.864.peg. MetaNetX MNXR93769.
- 7,8-dihydroneopterin 3-triphosphate(4-) + H2O → Dihydroneopterin monophosphate + H+ + Diphosphate in the cytosol. Dihydroneopterin triphosphate pyrophosphatase (EC 3.6.1.-), no gene assigned. MetaNetX MNXR1717.
- Dihydroneopterin monophosphate + H2O → Dihydroneopterin + phosphate in the cytosol. Dihydroneopterin monophosphate dephosphorylase (EC 3.6.1.-), no gene assigned. MetaNetX MNXR1716.
- 5-formyltetrahydrofolate(2-) + ATP → ADP + 5,10-Methenyltetrahydrofolate + phosphate in the cytosol. 5-Formethyltetrahydrofolate Cyclo-Ligase (EC 6.3.3.2), encoded by B959_RS09420. Rhea 10491; KEGG R02301; MetaNetX MNXR99668.
- 5,10-Methylenetetrahydrofolate + NADP+ ⇌ 5,10-Methenyltetrahydrofolate + NADPH in the cytosol. Methylenetetrahydrofolate Dehydrogenase (NADP) (EC 1.5.1.5), encoded by B959_RS06725 and B959_RS06725. Rhea 22815; KEGG R01220; MetaNetX MNXR101749.
- 5-Methyltetrahydrofolate + NADP+ ⇌ 2 H+ + 5,10-Methylenetetrahydrofolate + NADPH in the cytosol. methylenetetrahydrofolate reductase NADPH2 (EC 1.5.1.20), encoded by B959_RS16800. MetaNetX MNXR3645.
- GTP + H2O → Formamidopyrimidine nucleoside triphosphate in the cytosol. GTP 7, 8-8, 9-Dihydrolase (EC 3.5.4.16), encoded by B959_RS04410. MetaNetX MNXR2834.
- Formamidopyrimidine nucleoside triphosphate + H2O → 2,5-Diaminopyrimidine nucleoside triphosphate + Formate + H+ in the cytosol. Formamidopyrimidine Nucleoside Triphosphate 7, 8-8, 9-Dihydrolase (EC 3.5.4.16), encoded by B959_RS04410. MetaNetX MNXR85297.
- 2,5-Diaminopyrimidine nucleoside triphosphate → 2,5-Diamino-6-(5-triphosphoryl-3,4-trihydroxy-2-oxopentyl)- amino-4-oxopyrimidine in the cytosol. GTP 7, 8-8, 9-Dihydrolase (EC 3.5.4.16), encoded by B959_RS04410. MetaNetX MNXR74388.
- 7,8-dihydroneopterin 3-triphosphate(4-) + H2O → 2,5-Diamino-6-(5-triphosphoryl-3,4-trihydroxy-2-oxopentyl)- amino-4-oxopyrimidine in the cytosol. 2-Amino-4-Hydroxy-6- (Erythro-1, 2, 3-Trihydroxypropyl) Dihydropteridine Triphosphate 7, 8-8, 9-Dihydrolase (EC 3.5.4.16), encoded by B959_RS04410. MetaNetX MNXR74304.

Genes: 1224926.3.203_22.peg, 1224926.3.204.peg, 1224926.3.202_21.peg, B959_RS14710, 1224926.3.864.peg, B959_RS08525, 1224926.3.889_12.peg, 1224926.3.1186_11_19.peg, 1224926.3.2688_7.peg, B959_RS17455, 1224926.3.2687.peg, B959_RS09960, B959_RS09420, B959_RS10295, 1224926.3.2689.peg, B959_RS16800, B959_RS06725, B959_RS04410